31973.0 (lanl/friendlyNets): Terpenoid backbone biosynthesis
Organism: Eggerthia catenaformis
13 reactions and 7 genes.
The model file names no subsystems; reactions are grouped by the subsystem or pathway that their identifiers have in BiGG, VMH, KEGG or MetaCyc, so a group may be only a fragment of its pathway.

1. 1-Deoxy-D-xylulose-5-phosphate isomeroreductase (rxn03958_c0), EC 1.1.1.267
   2-C-methyl-D-erythritol4-phosphate + NADP <-> 1-deoxy-D-xylulose5-phosphate + NADPH + H+  (cytosol)
   Genes: WP_026624181.1

2. CTP: 2-C-Methyl-D-erythritol 4-phosphate cytidylyltransferase (rxn03907_c0), EC 2.7.7.60
   CTP + 2-C-methyl-D-erythritol4-phosphate -> PPi + 4--cytidine5-diphospho-2-C-methyl-D-erythritol  (cytosol)
   Genes: WP_026624935.1

3. ATP:4-(Cytidine 5'-diphospho)-2-C-methyl-D-erythritol 2-phosphotransferase (rxn03908_c0), EC 2.7.1.148
   4--cytidine5-diphospho-2-C-methyl-D-erythritol + ATP -> ADP + H+ + 2-phospho-4--cytidine5-diphospho-2-C-methyl-D-erythritol  (cytosol)
   Genes: WP_004801165.1

4. 2-Phospho-4-(cytidine 5'-diphospho)-2-C-methyl-D-erythritol CMP-lyase (cyclizing) (rxn03910_c0), EC 4.6.1.12
   2-phospho-4--cytidine5-diphospho-2-C-methyl-D-erythritol <-> 2-C-methyl-D-erythritol2-4-cyclodiphosphate + CMP  (cytosol)
   Genes: WP_035581601.1

5. (E)-4-hydroxy-3-methylbut-2-en-1-yl-diphosphate:oxidized ferredoxinoxidoreductase (hydrating) (rxn14070_c0), EC 1.17.7.1
   2 H+ + 2-C-methyl-D-erythritol2-4-cyclodiphosphate + 2 Reducedferredoxin -> H2O + 1-Hydroxy-2-methyl-2-butenyl 4-diphosphate + 2 Oxidizedferredoxin  (cytosol)

6. 1-hydroxy-2-methyl-2-(E)-butenyl 4-diphosphate reductase (dmpp) (rxn08352_c0), EC 1.17.1.2
   1-Hydroxy-2-methyl-2-butenyl 4-diphosphate + NADH + H+ -> DMAPP + H2O + NAD  (cytosol)
   Genes: WP_004803100.1

7. Dimethylallyl-diphosphate:isopentenyl-diphosphate (rxn01213_c0), EC 2.5.1.1
   Isopentenyldiphosphate + DMAPP -> PPi + H+ + Geranyldiphosphate  (cytosol)

8. Geranyl-diphosphate:isopentenyl-diphosphate geranyltrans-transferase (rxn01466_c0), EC 2.5.1.10
   Geranyldiphosphate + Isopentenyldiphosphate -> PPi + H+ + Farnesyldiphosphate  (cytosol)
   Genes: WP_179191154.1 or WP_179191019.1

9. (2E,6E)-farnesyl-diphosphate:isopentenyl-diphosphate farnesyltranstransferase (adding 4 isopentenyl units) (rxn16108_c0), EC 2.5.1.30
   4 Isopentenyldiphosphate + Farnesyldiphosphate -> 4 PPi + 4 H+ + all-trans-Heptaprenyl diphosphate  (cytosol)

10. isopentenyl-diphosphate:NAD(P)+ oxidoreductase (rxn04113_c0), EC 1.17.1.2
   NADPH + H+ + 1-Hydroxy-2-methyl-2-butenyl 4-diphosphate -> H2O + NADP + Isopentenyldiphosphate  (cytosol)
   Genes: WP_004803100.1

11. (2E,6E)-farnesyl-diphosphate:isopentenyl-diphosphate cistransferase (adding 8 isopentenyl units) (rxn04308_c0), EC 2.5.1.31
   7 Isopentenyldiphosphate + trans,trans,cis-Geranylgeranyl diphosphate -> 7 PPi + 7 H+ + Bactoprenyl diphosphate  (cytosol)

12. S-Adenosyl-L-methionine:protein-C-terminal-S-farnesyl-L-cysteine O-methyltransferase (rxn06710_c0), EC 2.1.1.100
   Protein C-terminal S-farnesyl-L-cysteine methyl ester + S-Adenosyl-homocysteine -> Protein C-terminal S-farnesyl-L-cysteine + S-Adenosyl-L-methionine  (cytosol)

13. prenylcycteine methylesterase (rxn16687_c0), EC 3.1.1.-
   H+ + Methanol + Protein C-terminal S-farnesyl-L-cysteine -> H2O + Protein C-terminal S-farnesyl-L-cysteine methyl ester  (cytosol)

Genes: WP_026624181.1, WP_035581601.1, WP_004801165.1, WP_004803100.1, WP_026624935.1, WP_179191154.1, WP_179191019.1